Arginine Biosynthesis in Salinibacter ruber DSM 13855
Subsystem of Salinibacter ruber DSM 13855 SEED model (ModelSEED/ProjectNotebooks), a genome-scale metabolic model of Salinibacter ruber DSM 13855. It holds 7 reactions and 8 genes.

1. N2-Acetyl-L-ornithine:2-oxoglutarate aminotransferase, EC 2.6.1.11
   2-Oxoglutarate + N-Acetylornithine <-> L-Glutamate + 2-Acetamido-5-oxopentanoate  (cytosol)
   Genes: peg.2099

2. N2-Acetyl-L-ornithine amidohydrolase, EC 3.5.1.14
   H2O + N-Acetylornithine <-> Acetate + Ornithine  (cytosol)
   Genes: peg.2645

3. Carbamoyl-phosphate:L-ornithine carbamoyltransferase, EC 2.1.3.3
   Ornithine + Carbamoylphosphate -> Phosphate + 2 H+ + Citrulline  (cytosol)
   Genes: peg.2100

4. L-Citrulline:L-aspartate ligase (AMP-forming), EC 6.3.4.5
   ATP + L-Aspartate + Citrulline <-> PPi + AMP + L-Argininosuccinate  (cytosol)
   Genes: peg.2096

5. N-(L-Argininosuccinate) arginie-lyase, EC 4.3.2.1
   L-Argininosuccinate <-> L-Arginine + Fumarate  (cytosol)
   Genes: peg.2103

6. ATP:N-acetyl-L-glutamate 5-phosphotransferase, EC 2.7.2.8
   ATP + H+ + N-Acetyl-L-glutamate <-> ADP + n-acetylglutamyl-phosphate  (cytosol)
   Genes: (peg.1637) or (peg.2101)

7. N-Acetyl-L-glutamate-5-semialdehyde:NADP+ 5-oxidoreductase, EC 1.2.1.38
   NADPH + n-acetylglutamyl-phosphate -> NADP + Phosphate + 2-Acetamido-5-oxopentanoate  (cytosol)
   Genes: peg.2098